Membrane Lipid Metabolism in an organism or community that the file does not name
Subsystem of lane122s000521_bin.1.s (franciscozorrilla/soil_auxo), a genome-scale metabolic model of an organism or community that the file does not name. It holds 42 reactions and 17 genes.
The model file names no subsystems; reactions are grouped by the subsystem or pathway that their identifiers have in BiGG, VMH, KEGG or MetaCyc, so a group may be only a fragment of its pathway.

1. Acetyl-CoA acyltransferase (hexadecanoyl-CoA), (r) (ACACT8r)
   3-Oxooctadecanoyl-CoA + CoA ⇌ Acetyl-CoA + Palmitoyl-CoA (n-C16:0CoA)  (cytosol)
   Genes: NODE_4_length_366559_cov_109_456336_11
   Rhea 35279, 35280; MetaNetX MNXR95204

2. Acetyl-CoA C-acetyltransferase (ACACT1r), EC 2.3.1.9
   2 Acetyl-CoA ⇌ Acetoacetyl-CoA + CoA  (cytosol)
   Genes: NODE_12_length_155281_cov_115_950729_138 or NODE_4_length_366559_cov_109_456336_11
   Rhea 21036, 21037; KEGG R00238; MetaNetX MNXR95194

3. 3-hydroxyacyl-CoA dehydrogenase (acetoacetyl-CoA) (HACD1), EC 1.1.1.35
   Acetoacetyl-CoA + H+ + NADH ⇌ (S)-3-Hydroxybutanoyl-CoA + NAD+  (cytosol)
   Genes: NODE_5_length_284502_cov_90_613058_71
   Rhea 30799, 30800; KEGG R01975; MetaNetX MNXR100541

4. 3-hydroxyacyl-CoA dehydratase (3-hydroxybutanoyl-CoA) (ECOAH1), EC 4.2.1.150, 4.2.1.17, 4.2.1.55
   (S)-3-Hydroxybutanoyl-CoA ⇌ Crotonoyl-CoA + H2O  (cytosol)
   Genes: NODE_1_length_1184269_cov_106_342662_16 or NODE_2_length_626052_cov_98_809841_475
   Rhea 26558, 26559; KEGG R03026; MetaNetX MNXR97883

5. Acetyl-CoA C-acyltransferase (butanoyl-CoA) (r) (ACACT2r), EC 2.3.1.16, 2.3.1.9
   Acetyl-CoA + Butanoyl-CoA ⇌ 3-Oxohexanoyl-CoA + CoA  (cytosol)
   Genes: NODE_16_length_99005_cov_113_588681_107 or NODE_4_length_366559_cov_109_456336_11
   Rhea 31111, 31112; KEGG R01177; MetaNetX MNXR95196

6. 3-hydroxyacyl-CoA dehydrogenase (3-oxohexanoyl-CoA) (HACD2), EC 1.1.1.211, 1.1.1.35
   3-Oxohexanoyl-CoA + H+ + NADH ⇌ (S)-3-Hydroxyhexanoyl-CoA + NAD+  (cytosol)
   Genes: NODE_16_length_99005_cov_113_588681_108 or NODE_5_length_284502_cov_90_613058_71
   Rhea 31143, 31144; KEGG R04748; MetaNetX MNXR100543

7. 3-hydroxyacyl-CoA dehydratase (3-hydroxyhexanoyl-CoA) (ECOAH2), EC 4.2.1.17, 4.2.1.74
   (S)-3-Hydroxyhexanoyl-CoA ⇌ H2O + Trans-Hex-2-enoyl-CoA  (cytosol)
   Genes: NODE_1_length_1184269_cov_106_342662_16 or NODE_2_length_626052_cov_98_809841_475 or NODE_2_length_626052_cov_98_809841_54 or NODE_3_length_441770_cov_111_483598_96
   Rhea 30547, 30548; KEGG R04749; MetaNetX MNXR97886

8. Acyl-CoA dehydrogenase (hexanoyl-CoA) (ACOAD2f), EC 1.3.99.3
   FAD + Hexanoyl-CoA (n-C6:0CoA) ⇌ FADH2 + Trans-Hex-2-enoyl-CoA  (cytosol)
   Genes: NODE_5_length_284502_cov_90_613058_68
   MetaNetX MNXR95303

9. 3-hydroxyacyl-CoA dehydrogenase (3-oxohexanoyl-CoA) (HACD2i), EC 1.1.1.211, 1.1.1.35
   (S)-3-Hydroxyhexanoyl-CoA + NAD+ → 3-Oxohexanoyl-CoA + H+ + NADH  (cytosol)
   Rhea 31143, 31144; KEGG R04748; MetaNetX MNXR100543

10. Acetyl-CoA C-acyltransferase (hexanoyl-CoA) (r) (ACACT3r), EC 2.3.1.9
   Acetyl-CoA + Hexanoyl-CoA (n-C6:0CoA) ⇌ 3-Oxooctanoyl-CoA + CoA  (cytosol)
   Genes: NODE_16_length_99005_cov_113_588681_107 or NODE_4_length_366559_cov_109_456336_11
   MetaNetX MNXR95197

11. 3-hydroxyacyl-CoA dehydrogenase (3-oxooctanoyl-CoA) (HACD3), EC 1.1.1.211, 1.1.1.35
   3-Oxooctanoyl-CoA + H+ + NADH ⇌ (S)-3-Hydroxyoctanoyl-CoA + NAD+  (cytosol)
   Genes: NODE_16_length_99005_cov_113_588681_108 or NODE_5_length_284502_cov_90_613058_71
   Rhea 31195, 31196; KEGG R04745; MetaNetX MNXR100544

12. 3-hydroxyacyl-CoA dehydratase (3-hydroxyoctanoyl-CoA) (ECOAH3), EC 4.2.1.17, 4.2.1.74
   (S)-3-Hydroxyoctanoyl-CoA ⇌ H2O + Trans-Oct-2-enoyl-CoA  (cytosol)
   Genes: NODE_1_length_1184269_cov_106_342662_16 or NODE_2_length_626052_cov_98_809841_475 or NODE_2_length_626052_cov_98_809841_54 or NODE_3_length_441770_cov_111_483598_96
   Rhea 31199, 31200; KEGG R04746; MetaNetX MNXR97888

13. Acyl-CoA dehydrogenase (octanoyl-CoA) (ACOAD3f), EC 1.3.3.6, 1.3.8.7, 1.3.8.8, 1.3.99.-, 1.3.99.3
   FAD + Octanoyl-CoA (n-C8:0CoA) ⇌ FADH2 + Trans-Oct-2-enoyl-CoA  (cytosol)
   Genes: NODE_5_length_284502_cov_90_613058_68
   Rhea 30943, 30944; KEGG R03777; MetaNetX MNXR95304

14. Acetyl-CoA C-acyltransferase (octanoyl-CoA) (r) (ACACT4r), EC 2.3.1.16, 2.3.1.9
   Acetyl-CoA + Octanoyl-CoA (n-C8:0CoA) ⇌ 3-Oxodecanoyl-CoA + CoA  (cytosol)
   Genes: NODE_16_length_99005_cov_113_588681_107 or NODE_4_length_366559_cov_109_456336_11
   Rhea 31087, 31088; KEGG R03778; MetaNetX MNXR95198

15. 3-hydroxyacyl-CoA dehydrogenase (3-oxodecanoyl-CoA) (HACD4), EC 1.1.1.211, 1.1.1.35
   3-Oxodecanoyl-CoA + H+ + NADH ⇌ (S)-3-Hydroxydecanoyl-CoA + NAD+  (cytosol)
   Genes: NODE_16_length_99005_cov_113_588681_108 or NODE_5_length_284502_cov_90_613058_71
   Rhea 31187, 31188; KEGG R04743; MetaNetX MNXR100545

16. 3-hydroxyacyl-CoA dehydratase (3-hydroxydecanoyl-CoA) (ECOAH4), EC 4.2.1.17, 4.2.1.74
   (S)-3-Hydroxydecanoyl-CoA ⇌ Trans-Dec-2-enoyl-CoA + H2O  (cytosol)
   Genes: NODE_1_length_1184269_cov_106_342662_16 or NODE_2_length_626052_cov_98_809841_475 or NODE_2_length_626052_cov_98_809841_54 or NODE_3_length_441770_cov_111_483598_96
   Rhea 31191, 31192; KEGG R04744; MetaNetX MNXR97889

17. Acyl-CoA dehydrogenase (decanoyl-CoA) (ACOAD4f), EC 1.3.99.3
   Decanoyl-CoA (n-C10:0CoA) + FAD ⇌ Trans-Dec-2-enoyl-CoA + FADH2  (cytosol)
   Genes: NODE_5_length_284502_cov_90_613058_68
   MetaNetX MNXR95298

18. 3-hydroxyacyl-CoA dehydrogenase (3-oxodecanoyl-CoA) (HACD4i), EC 1.1.1.211, 1.1.1.35
   (S)-3-Hydroxydecanoyl-CoA + NAD+ → 3-Oxodecanoyl-CoA + H+ + NADH  (cytosol)
   Rhea 31187, 31188; KEGG R04743; MetaNetX MNXR100545

19. Acetyl-CoA C-acyltransferase (decanoyl-CoA) (r) (ACACT5r), EC 2.3.1.9
   Acetyl-CoA + Decanoyl-CoA (n-C10:0CoA) ⇌ 3-Oxododecanoyl-CoA + CoA  (cytosol)
   Genes: NODE_4_length_366559_cov_109_456336_11
   MetaNetX MNXR95199

20. 3-hydroxyacyl-CoA dehydrogenase (3-oxododecanoyl-CoA) (HACD5), EC 1.1.1.211, 1.1.1.35
   3-Oxododecanoyl-CoA + H+ + NADH ⇌ (S)-3-Hydroxydodecanoyl-CoA + NAD+  (cytosol)
   Genes: NODE_16_length_99005_cov_113_588681_108 or NODE_5_length_284502_cov_90_613058_71
   Rhea 31179, 31180; KEGG R04741; MetaNetX MNXR100546

21. 3-hydroxyacyl-CoA dehydratase (3-hydroxydodecanoyl-CoA) (ECOAH5), EC 4.2.1.17, 4.2.1.74
   (S)-3-Hydroxydodecanoyl-CoA ⇌ Trans-Dodec-2-enoyl-CoA + H2O  (cytosol)
   Genes: NODE_1_length_1184269_cov_106_342662_16 or NODE_2_length_626052_cov_98_809841_475
   Rhea 31075, 31076; KEGG R04170; MetaNetX MNXR97890

22. Acyl-CoA dehydrogenase (dodecanoyl-CoA) (ACOAD5f), EC 1.3.3.6, 1.3.8.7, 1.3.8.8, 1.3.99.-, 1.3.99.3
   Dodecanoyl-CoA (n-C12:0CoA) + FAD ⇌ Trans-Dodec-2-enoyl-CoA + FADH2  (cytosol)
   Genes: NODE_5_length_284502_cov_90_613058_68
   Rhea 31039, 31040; KEGG R03857; MetaNetX MNXR95299

23. Acetyl-CoA C-acyltransferase (dodecanoyl-CoA) (r) (ACACT6r), EC 2.3.1.16, 2.3.1.9
   Acetyl-CoA + Dodecanoyl-CoA (n-C12:0CoA) ⇌ 3-Oxotetradecanoyl-CoA + CoA  (cytosol)
   Genes: NODE_4_length_366559_cov_109_456336_11
   Rhea 31091, 31092; KEGG R03858; MetaNetX MNXR95201

24. 3-hydroxyacyl-CoA dehydrogenase (3-oxotetradecanoyl-CoA) (HACD6), EC 1.1.1.211, 1.1.1.35
   3-Oxotetradecanoyl-CoA + H+ + NADH ⇌ (S)-3-Hydroxytetradecanoyl-CoA + NAD+  (cytosol)
   Genes: NODE_16_length_99005_cov_113_588681_108 or NODE_5_length_284502_cov_90_613058_71
   Rhea 31167, 31168; KEGG R04739; MetaNetX MNXR100547

25. 3-hydroxyacyl-CoA dehydratase (3-hydroxytetradecanoyl-CoA) (ECOAH6), EC 4.2.1.17, 4.2.1.74
   (S)-3-Hydroxytetradecanoyl-CoA ⇌ H2O + Trans-Tetradec-2-enoyl-CoA  (cytosol)
   Genes: NODE_1_length_1184269_cov_106_342662_16 or NODE_2_length_626052_cov_98_809841_475 or NODE_2_length_626052_cov_98_809841_54 or NODE_3_length_441770_cov_111_483598_96
   Rhea 31171, 31172; KEGG R04740; MetaNetX MNXR97891

26. Acyl-CoA dehydrogenase (tetradecanoyl-CoA) (ACOAD6f), EC 1.3.3.6, 1.3.8.7, 1.3.8.8, 1.3.8.9, 1.3.99.-, 1.3.99.3
   FAD + Tetradecanoyl-CoA (n-C14:0CoA) ⇌ FADH2 + Trans-Tetradec-2-enoyl-CoA  (cytosol)
   Genes: NODE_5_length_284502_cov_90_613058_68
   Rhea 28358, 28359; KEGG R03990; MetaNetX MNXR95300

27. 3-cis-2-trans-enoyl-CoA isomerase (CTECOAI6), EC 5.3.3.8
   Tetradecenoyl-CoA (n-C14:1CoA) ⇌ Trans-Tetradec-2-enoyl-CoA  (cytosol)
   Genes: NODE_1_length_1184269_cov_106_342662_16 or NODE_2_length_626052_cov_98_809841_475
   MetaNetX MNXR96940

28. Acetyl-CoA C-acyltransferase (tetradecanoyl-CoA) (r) (ACACT7r), EC 2.3.1.155, 2.3.1.16, 2.3.1.9
   Acetyl-CoA + Tetradecanoyl-CoA (n-C14:0CoA) ⇌ 3-Oxohexadecanoyl-CoA + CoA  (cytosol)
   Genes: NODE_16_length_99005_cov_113_588681_107 or NODE_4_length_366559_cov_109_456336_11
   Rhea 18161, 18162; KEGG R03991; MetaNetX MNXR95203

29. 3-hydroxyacyl-CoA dehydrogenase (3-oxohexadecanoyl-CoA) (HACD7), EC 1.1.1.211, 1.1.1.35
   3-Oxohexadecanoyl-CoA + H+ + NADH ⇌ (S)-3-Hydroxyhexadecanoyl-CoA + NAD+  (cytosol)
   Genes: NODE_16_length_99005_cov_113_588681_108 or NODE_5_length_284502_cov_90_613058_71
   Rhea 31159, 31160; KEGG R04737; MetaNetX MNXR100548

30. 3-hydroxyacyl-CoA dehydratase (3-hydroxyhexadecanoyl-CoA) (ECOAH7), EC 4.2.1.17, 4.2.1.74
   (S)-3-Hydroxyhexadecanoyl-CoA ⇌ H2O + Trans-Hexadec-2-enoyl-CoA  (cytosol)
   Genes: NODE_1_length_1184269_cov_106_342662_16 or NODE_2_length_626052_cov_98_809841_475 or NODE_2_length_626052_cov_98_809841_54 or NODE_3_length_441770_cov_111_483598_96
   Rhea 31163, 31164; KEGG R04738; MetaNetX MNXR97892

31. Acyl-CoA dehydrogenase (hexadecanoyl-CoA) (ACOAD7f), EC 1.3.3.6, 1.3.8.7, 1.3.8.8, 1.3.8.9, 1.3.99.-, 1.3.99.3
   FAD + Palmitoyl-CoA (n-C16:0CoA) ⇌ FADH2 + Trans-Hexadec-2-enoyl-CoA  (cytosol)
   Genes: NODE_5_length_284502_cov_90_613058_68
   Rhea 30747, 30748; KEGG R01279; MetaNetX MNXR95301

32. 3-cis-2-trans-enoyl-CoA isomerase (CTECOAI7), EC 5.3.3.8
   Hexadecenoyl-CoA (n-C16:1CoA) ⇌ Trans-Hexadec-2-enoyl-CoA  (cytosol)
   Genes: NODE_1_length_1184269_cov_106_342662_16 or NODE_2_length_626052_cov_98_809841_475
   MetaNetX MNXR96941

33. Acetyl-CoA carboxylase (ACCOAC), EC 6.4.1.2
   Acetyl-CoA + ATP + Bicarbonate → ADP + H+ + Malonyl CoA + Phosphate  (cytosol)
   Genes: NODE_2_length_626052_cov_98_809841_51 or (NODE_1_length_1184269_cov_106_342662_648 and NODE_3_length_441770_cov_111_483598_176 and NODE_3_length_441770_cov_111_483598_177 and NODE_4_length_366559_cov_109_456336_170 and NODE_4_length_366559_cov_109_456336_171)
   Rhea 11308, 11309; KEGG R00742; MetaNetX MNXR95219

34. Malonyl-CoA-ACP transacylase (MCOATA), EC 2.3.1.-, 2.3.1.0, 2.3.1.39, 2.3.1.85, 2.3.1.86
   Acyl carrier protein + Malonyl CoA ⇌ CoA + Malonyl-[acyl-carrier protein]  (cytosol)
   Genes: NODE_9_length_232466_cov_105_359729_168
   KEGG R01626; MetaNetX MNXR101421

35. Acetyl-CoA C-acyltransferase (3-oxovaleryl-CoA) (VCACT)
   Acetyl-CoA + Propanoyl-CoA ⇌ 3-Ocopentanoyl-CoA + CoA  (cytosol)
   Genes: NODE_4_length_366559_cov_109_456336_11
   MetaNetX MNXR105195

36. 3-hydroxyacyl-CoA dehydrogenase (3-hydroxyacyl-CoA dehydrogenase (3-oxovaleryl-CoA)) (HVCD)
   3-Ocopentanoyl-CoA + H+ + NADH ⇌ 3-Hydroxypentoyl-CoA + NAD+  (cytosol)
   Genes: NODE_5_length_284502_cov_90_613058_71
   MetaNetX MNXR100745

37. 3-hydroxyacyl-CoA dehydratase (3-hydroxypentanoyl-CoA) (VECOAH)
   3-Hydroxypentoyl-CoA ⇌ H2O + Pent-2-enoyl-CoA  (cytosol)
   Genes: NODE_1_length_1184269_cov_106_342662_16 or NODE_2_length_626052_cov_98_809841_475
   MetaNetX MNXR105198

38. Acyl-CoA dehydrogenase (butanoyl-CoA) (ACOAD1f), EC 1.3.3.6, 1.3.8.1, 1.3.8.7, 1.3.99.-, 1.3.99.3
   Butanoyl-CoA + FAD → Crotonoyl-CoA + FADH2  (cytosol)
   Genes: NODE_5_length_284502_cov_90_613058_68
   Rhea 24004, 24005; KEGG R01175; MetaNetX MNXR95302

39. Acyl-CoA dehydrogenase (octadecanoyl-CoA) (ACOAD8f)
   FAD + Stearoyl-CoA (n-C18:0CoA) ⇌ FADH2 + Trans-Octadec-2-enoyl-CoA  (cytosol)
   Genes: NODE_5_length_284502_cov_90_613058_68
   Rhea 40843, 40844; MetaNetX MNXR95317

40. 3-cis-2-trans-enoyl-CoA isomerase (CTECOAI8), EC 5.3.3.8
   Octadecenoyl-CoA (n-C18:1CoA) ⇌ Trans-Octadec-2-enoyl-CoA  (cytosol)
   Genes: NODE_1_length_1184269_cov_106_342662_16 or NODE_2_length_626052_cov_98_809841_475
   MetaNetX MNXR96942

41. 3-hydroxyacyl-CoA dehydratase (3-hydroxyoctadecanoyl-CoA) (ECOAH8), EC 4.2.1.134, 4.2.1.17
   (S)-3-Hydroxyoctadecanoyl-CoA ⇌ H2O + Trans-Octadec-2-enoyl-CoA  (cytosol)
   Genes: NODE_1_length_1184269_cov_106_342662_16 or NODE_2_length_626052_cov_98_809841_475
   MetaNetX MNXR97893

42. 3-hydroxyacyl-CoA dehydrogenase (3-oxooctadecanoyl-CoA), peroxisomal (HACD8), EC 1.1.1.35
   3-Oxooctadecanoyl-CoA + H+ + NADH ⇌ (S)-3-Hydroxyoctadecanoyl-CoA + NAD+  (cytosol)
   Genes: NODE_5_length_284502_cov_90_613058_71
   MetaNetX MNXR100549

Genes: NODE_12_length_155281_cov_115_950729_138, NODE_4_length_366559_cov_109_456336_11, NODE_16_length_99005_cov_113_588681_107, NODE_2_length_626052_cov_98_809841_51, NODE_1_length_1184269_cov_106_342662_648, NODE_3_length_441770_cov_111_483598_176, NODE_3_length_441770_cov_111_483598_177, NODE_4_length_366559_cov_109_456336_170, NODE_4_length_366559_cov_109_456336_171, NODE_5_length_284502_cov_90_613058_68, NODE_1_length_1184269_cov_106_342662_16, NODE_2_length_626052_cov_98_809841_475, NODE_2_length_626052_cov_98_809841_54, NODE_3_length_441770_cov_111_483598_96, NODE_5_length_284502_cov_90_613058_71, NODE_16_length_99005_cov_113_588681_108, NODE_9_length_232466_cov_105_359729_168